beta-Alanine metabolism in an organism or community that the file does not name
Subsystem of S89_minglc_871_04-11-2021 (andreas-wagner-uzh/community-assembly-2022), a genome-scale metabolic model of an organism or community that the file does not name. It holds 4 reactions.
The model file names no subsystems; reactions are grouped by the subsystem or pathway that their identifiers have in BiGG, VMH, KEGG or MetaCyc, so a group may be only a fragment of its pathway.

1. beta-Alanyl-L-lysine hydrolase (R00911)
   H2O + beta-Alanyl-L-lysine → L-Lysine + ala-B  (cytosol)

2. L-Alanine:3-oxopropanoate aminotransferase (R00907)
   L-Alanine + 3-Oxopropanoate ⇌ Pyruvate + ala-B  (cytosol)

3. 3-Hydroxypropionyl-CoA hydro-lyase (R03045)
   3-Hydroxypropanoyl-CoA ⇌ H2O + Acrylyl-CoA  (cytosol)

4. 3-Oxopropanoate:NAD+ oxidoreductase (R01604)
   NADH + H+ + Malonate → H2O + NAD + 3-Oxopropanoate  (cytosol)